One subsystem of Lactobacillus pentosus MP-10 (Tjmoutinho/Lactobacillus), a genome-scale metabolic model of Lactiplantibacillus pentosus: 9 reactions and 13 genes.
The model file names no subsystems; reactions are grouped by the subsystem or pathway that their identifiers have in BiGG, VMH, KEGG or MetaCyc, so a group may be only a fragment of its pathway.

reaction | equation | compartment | EC | gene rule | PMID
ATP:(R)-mevalonate 5-phosphotransferase | ATP + Mevalonic acid <-> ADP + H+ + 5-phosphomevalonate | cytosol | 2.7.1.36 | 1028490_._4_._peg_._1940 or (1028490_._4_._peg_._3281 or 1028490_._4_._peg_._3667 or 1028490_._4_._peg_._404) | -
ATP:(R)-5-phosphomevalonate phosphotransferase | ATP + H+ + 5-phosphomevalonate <-> ADP + 5-diphosphomevalonate | cytosol | 2.7.4.2 | 1028490_._4_._peg_._1938 | -
ATP:(R)-5-diphosphomevalonate carboxy-lyase (adding ATP; isopentenyl-diphosphate-forming) | ATP + 5-diphosphomevalonate -> ADP + Phosphate + CO2 + Isopentenyldiphosphate | cytosol | 4.1.1.33 | 1028490_._4_._peg_._1939 | -
trans,trans-Farnesyl-diphosphate:isopentenyl-diphosphate farnesyltranstransferase | Isopentenyldiphosphate + Farnesyldiphosphate -> PPi + H+ + Geranylgeranyl diphosphate | cytosol | 2.5.1.29 | (1028490_._4_._peg_._1246 or 1028490_._4_._peg_._1315) or 1028490_._4_._peg_._1247 | -
Isopentenyl-diphosphate delta3-delta2-isomerase | Isopentenyldiphosphate <-> DMAPP | cytosol | 5.3.3.2 | 1028490_._4_._peg_._1937 | -
Dimethylallyl-diphosphate:isopentenyl-diphosphate | Isopentenyldiphosphate + DMAPP -> PPi + H+ + Geranyldiphosphate | cytosol | 2.5.1.1 | 1028490_._4_._peg_._1812 | -
Geranyl-diphosphate:isopentenyl-diphosphate geranyltrans-transferase | Isopentenyldiphosphate + Geranyldiphosphate -> PPi + H+ + Farnesyldiphosphate | cytosol | 2.5.1.10 | 1028490_._4_._peg_._1812 or 1028490_._4_._peg_._1812 | -
Undecaprenyl diphosphate synthase | 8 Isopentenyldiphosphate + Farnesyldiphosphate <-> 8 PPi + 8 H+ + Bactoprenyl diphosphate | cytosol | 2.5.1.31 | 1028490_._4_._peg_._2202 | -
(R)-Mevalonate:NAD+ oxidoreductase (CoA-acetylating) | 2 NAD + CoA + Mevalonic acid <-> 2 NADH + 2 H+ + HMG-CoA | cytosol | 1.1.1.88 | 1028490_._4_._peg_._663 | -

Subsystem: Terpenoid backbone biosynthesis